Cardiolipin Biosynthesis CL(22:6(4Z,7Z,10Z,13Z,16Z,19Z)/20:2(11Z,14Z)/20:3(11Z,14Z,17Z)/20:5(5Z,8Z,11Z,14Z,17Z)) (SMP0247869)

Organism: Homo sapiens
Category: Metabolite Pathway / Metabolic

Reactions among these elements:
1. Dihydroxyacetone phosphate + NADH => Glycerol 3-phosphate + NAD; catalyst: Glycerol-3-phosphate dehydrogenase [NAD(+)], cytoplasmic (GPD1)
2. Docosahexaenoyl-CoA + Glycerol 3-phosphate => Coenzyme A + LysoPA(22:6(4Z,7Z,10Z,13Z,16Z,19Z)/0:0); catalyst: Glycerol-3-phosphate acyltransferase (GPAM)
3. LysoPA(22:6(4Z,7Z,10Z,13Z,16Z,19Z)/0:0) + Eicosadienoyl-CoA => PA(22:6(4Z,7Z,10Z,13Z,16Z,19Z)/20:2(11Z,14Z)) + Coenzyme A; catalyst: 1-Acyl-sn-glycerol-3-phosphate acyltransferase epsilon (AGPAT5)
4. Cytidine triphosphate + PA(22:6(4Z,7Z,10Z,13Z,16Z,19Z)/20:2(11Z,14Z)) => Pyrophosphate + CDP-DG(22:6(4Z,7Z,10Z,13Z,16Z,19Z)/20:2(11Z,14Z)); catalyst: Phosphatidate cytidylyltransferase 2 (CDS2)
5. CDP-DG(22:6(4Z,7Z,10Z,13Z,16Z,19Z)/20:2(11Z,14Z)) + Glycerol 3-phosphate => PGP(22:6(4Z,7Z,10Z,13Z,16Z,19Z)/20:2(11Z,14Z)) + Cytidine monophosphate; catalyst: CDP-diacylglycerol--glycerol-3-phosphate 3-phosphatidyltransferase, mitochondrial (PGS1)

Proteins:
Glycerol-3-phosphate dehydrogenase [NAD(+)], cytoplasmic (GPD1, P21695); 1-Acyl-sn-glycerol-3-phosphate acyltransferase epsilon (AGPAT5, Q9NUQ2); Phosphatidate cytidylyltransferase 2 (CDS2, O95674); CDP-diacylglycerol--glycerol-3-phosphate 3-phosphatidyltransferase, mitochondrial (PGS1, Q32NB8); Phosphatidylglycerophosphatase and protein-tyrosine phosphatase 1 (PTPMT1, Q8WUK0); Cardiolipin synthase (CRLS1, Q9UJA2); Glycerol-3-phosphate acyltransferase

Genes in the diagram:
GPAM

Metabolites:
CDP-DG(22:6(4Z,7Z,10Z,13Z,16Z,19Z)/20:2(11Z,14Z)); Coenzyme A; Cytidine monophosphate; Cytidine triphosphate; Dihydroxyacetone phosphate; Docosahexaenoyl-CoA; Eicosadienoyl-CoA; Glycerol 3-phosphate; Hydrogen Ion; LysoPA(22:6(4Z,7Z,10Z,13Z,16Z,19Z)/0:0); NAD; NADH; PA(22:6(4Z,7Z,10Z,13Z,16Z,19Z)/20:2(11Z,14Z)); PG(16:0/16:0); PGP(22:6(4Z,7Z,10Z,13Z,16Z,19Z)/20:2(11Z,14Z)); Phosphate; Pyrophosphate; Water

Description:
Cardiolipin (CL) is an important component of the inner mitochondrial membrane where it constitutes about 20% of the total lipid composition. It is essential for the optimal function of numerous enzymes that are involved in mitochondrial energy metabolism (Wikipedia). Cardiolipin biosynthesis occurs mainly in the mitochondria, but there also exists an alternative synthesis route for CDP-diacylglycerol that takes place in the endoplasmic reticulum. This second route may supplement this pathway. All membrane-localized enzymes are coloured dark green in the image. First, dihydroxyacetone phosphate (or glycerone phosphate) from glycolysis is used by the cytosolic enzyme glycerol-3-phosphate dehydrogenase [NAD(+)] to synthesize sn-glycerol 3-phosphate. Second, the mitochondrial outer membrane enzyme glycerol-3-phosphate acyltransferase esterifies an acyl-group to the sn-1 position of sn-glycerol 3-phosphate to form 1-acyl-sn-glycerol 3-phosphate (lysophosphatidic acid or LPA). Third, the enzyme 1-acyl-sn-glycerol-3-phosphate acyltransferase converts LPA into phosphatidic acid (PA or 1,2-diacyl-sn-glycerol 3-phosphate) by esterifying an acyl-group to the sn-2 position of the glycerol backbone. PA is then transferred to the inner mitochondrial membrane to continue cardiolipin synthesis. Fourth, magnesium-dependent phosphatidate cytidylyltransferase catalyzes the conversion of PA into CDP-diacylglycerol. Fifth, CDP-diacylglycerol--glycerol-3-phosphate 3-phosphatidyltransferase synthesizes phosphatidylglycerophosphate (PGP). Sixth, phosphatidylglycerophosphatase and protein-tyrosine phosphatase dephosphorylates PGP to form phosphatidylglycerol (PG). Last, cardiolipin synthase catalyzes the synthesis of cardiolipin by transferring a phosphatidyl group from a second CDP-diacylglycerol to PG. It requires a divalent metal cation cofactor.

References:
PMID 16678169, PMID 21173190, PMID 22409430, PMID 16460752, PMID 24549054, PMID 7772607, PMID 14702039, PMID 17974005